Pathway: Nicotinate and nicotinamide metabolism - Alteromonas sp. Mac1
KEGG pathway ale00760
Organism: Alteromonas sp. Mac1 (Prokaryotes > Bacteria > other Gammaproteobacteria > Alteromonas)
Projected from a reference pathway through KEGG orthologs, so not all of it need apply to this organism.
Class: Metabolism > Metabolism of cofactors and vitamins

[NAD biosynthesis, aspartate => quinolinate => NAD (module M00115, complete in this genome)]
1) L-Aspartate => Iminoaspartate. L-Aspartate + Oxygen <=> Iminoaspartate + Hydrogen peroxide (R00481, EC 1.4.3.16). Catalysed by L-aspartate oxidase: AV939_13195.
2) Iminoaspartate => Quinolinate. Quinolinate + 2 H2O + Orthophosphate <=> Iminoaspartate + Glycerone phosphate (R04292, EC 2.5.1.72). Catalysed by quinolinate synthase: AV939_08770.
3) Quinolinate => Nicotinate D-ribonucleotide. Nicotinate D-ribonucleotide + Diphosphate + CO2 <=> Quinolinate + 5-Phospho-alpha-D-ribose 1-diphosphate (R03348, EC 2.4.2.19). Catalysed by nicotinate-nucleotide pyrophosphorylase (carboxylating): AV939_15220.
4) Nicotinate D-ribonucleotide <=> Deamino-NAD+. ATP + Nicotinate D-ribonucleotide <=> Diphosphate + Deamino-NAD+ (R03005, EC 2.7.7.18). Catalysed by nicotinate-nucleotide adenylyltransferase: AV939_06575.
5) Deamino-NAD+ => NAD+. ATP + Deamino-NAD+ + Ammonia <=> AMP + Diphosphate + NAD+ (R00189, EC 6.3.1.5). Catalysed by NAD+ synthase: nadE (AV939_13230).

[Further reactions]
* Maleamate => Maleic acid. Maleic acid + Ammonia <=> Maleamate + H2O (R03540, EC 3.5.1.107). Catalysed by maleamate amidohydrolase: AV939_14590.
* Succinate semialdehyde => Succinate. Succinate semialdehyde + NAD+ + H2O <=> Succinate + NADH + H+ (R00713, EC 1.2.1.16). Catalysed by succinate-semialdehyde dehydrogenase / glutarate-semialdehyde dehydrogenase: AV939_19355.
* Succinate semialdehyde => Succinate. Succinate semialdehyde + NADP+ + H2O <=> Succinate + NADPH + H+ (R00714, EC 1.2.1.16, 1.2.1.79). Catalysed by succinate-semialdehyde dehydrogenase / glutarate-semialdehyde dehydrogenase: AV939_19355.
* Nicotinate D-ribonucleotide => Nicotinate D-ribonucleoside. Nicotinate D-ribonucleotide + H2O <=> Nicotinate D-ribonucleoside + Orthophosphate (R03346, EC 3.1.3.5). Catalysed by 5'/3'-nucleotidase: AV939_03085.
* Deamino-NAD+ => Nicotinate D-ribonucleotide. Deamino-NAD+ + H2O <=> AMP + Nicotinate D-ribonucleotide (R03004, EC 3.6.1.22, 3.6.1.9). Catalysed by NAD+ diphosphatase: AV939_18425; nucleoside triphosphate diphosphatase: AV939_04035.
* NAD+ => Nicotinamide D-ribonucleotide. NAD+ + H2O <=> AMP + Nicotinamide D-ribonucleotide (R00103, EC 3.6.1.22, 3.6.1.9). Catalysed by NAD+ diphosphatase: AV939_18425; nucleoside triphosphate diphosphatase: AV939_04035.
* Nicotinamide D-ribonucleotide <=> NAD+. ATP + Nicotinamide D-ribonucleotide <=> Diphosphate + NAD+ (R00137, EC 2.7.7.18). Catalysed by nicotinate-nucleotide adenylyltransferase: AV939_06575.
* NAD+ => NADP+. ATP + NAD+ <=> ADP + NADP+ (R00104, EC 2.7.1.23). Catalysed by NAD+ kinase: ppnK (AV939_08235).
* NAD+ <=> NADP+. NADPH + NAD+ <=> NADP+ + NADH (R00112, EC 1.6.1.1). Catalysed by NAD(P) transhydrogenase: AV939_16810.
* NAD+ => Nicotinamide. NAD+ + Histone N6-acetyl-L-lysine + H2O <=> Nicotinamide + Histone-L-lysine + O-Acetyl-ADP-ribose + H+ (R10633, EC 2.3.1.286). Catalysed by NAD-dependent protein deacetylase/lipoamidase: AV939_05555.
* NAD+ => Nicotinamide. NAD+ + Protein N6-acetyl-L-lysine + H2O <=> Nicotinamide + Protein lysine + O-Acetyl-ADP-ribose + H+ (R10634, EC 2.3.1.286). Catalysed by NAD-dependent protein deacetylase/lipoamidase: AV939_05555.
* NAD+ <=> NADP+. NADPH + NAD+ + H+ <=> NADP+ + NADH + H+ (R13176, EC 7.1.1.1). Catalysed by proton-translocating NAD(P)+ transhydrogenase subunit alpha: AV939_19070, AV939_19075; proton-translocating NAD(P)+ transhydrogenase subunit beta: AV939_19065.
* Nicotinamide D-ribonucleotide => Nicotinate D-ribonucleotide. Nicotinamide D-ribonucleotide + H2O <=> Nicotinate D-ribonucleotide + Ammonia (R02322, EC 3.5.1.42). Catalysed by nicotinamide-nucleotide amidase: AV939_04770.
* Nicotinamide D-ribonucleotide => Nicotinamide-beta-riboside. Nicotinamide D-ribonucleotide + H2O <=> Nicotinamide-beta-riboside + Orthophosphate (R02323, EC 3.1.3.5). Catalysed by 5'/3'-nucleotidase: AV939_03085.

[Modules complete in this genome]
* NAD biosynthesis, aspartate => quinolinate => NAD (M00115)
